Cardiolipin Biosynthesis CL(i-14:0/15:0/i-19:0/a-25:0) (SMP0233236, PW234981)

Organism: Homo sapiens
Category: Metabolite Pathway / Metabolic

Description:
Cardiolipin (CL) is an important component of the inner mitochondrial membrane where it constitutes about 20% of the total lipid composition. It is essential for the optimal function of numerous enzymes that are involved in mitochondrial energy metabolism (Wikipedia). Cardiolipin biosynthesis occurs mainly in the mitochondria, but there also exists an alternative synthesis route for CDP-diacylglycerol that takes place in the endoplasmic reticulum. This second route may supplement this pathway. All membrane-localized enzymes are coloured dark green in the image. First, dihydroxyacetone phosphate (or glycerone phosphate) from glycolysis is used by the cytosolic enzyme glycerol-3-phosphate dehydrogenase [NAD(+)] to synthesize sn-glycerol 3-phosphate. Second, the mitochondrial outer membrane enzyme glycerol-3-phosphate acyltransferase esterifies an acyl-group to the sn-1 position of sn-glycerol 3-phosphate to form 1-acyl-sn-glycerol 3-phosphate (lysophosphatidic acid or LPA). Third, the enzyme 1-acyl-sn-glycerol-3-phosphate acyltransferase converts LPA into phosphatidic acid (PA or 1,2-diacyl-sn-glycerol 3-phosphate) by esterifying an acyl-group to the sn-2 position of the glycerol backbone. PA is then transferred to the inner mitochondrial membrane to continue cardiolipin synthesis. Fourth, magnesium-dependent phosphatidate cytidylyltransferase catalyzes the conversion of PA into CDP-diacylglycerol. Fifth, CDP-diacylglycerol--glycerol-3-phosphate 3-phosphatidyltransferase synthesizes phosphatidylglycerophosphate (PGP). Sixth, phosphatidylglycerophosphatase and protein-tyrosine phosphatase dephosphorylates PGP to form phosphatidylglycerol (PG). Last, cardiolipin synthase catalyzes the synthesis of cardiolipin by transferring a phosphatidyl group from a second CDP-diacylglycerol to PG. It requires a divalent metal cation cofactor.

Reactions among these elements:
1. Dihydroxyacetone phosphate + NADH => Glycerol 3-phosphate + NAD; enzyme: Glycerol-3-phosphate dehydrogenase [NAD(+)], cytoplasmic (GPD1)
2. Isotetradecanoyl-CoA + Glycerol 3-phosphate => Coenzyme A + LysoPA(i-14:0/0:0); enzyme: Glycerol-3-phosphate acyltransferase (GPAM)

Proteins:
Glycerol-3-phosphate dehydrogenase [NAD(+)], cytoplasmic (GPD1, P21695); 1-Acyl-sn-glycerol-3-phosphate acyltransferase epsilon (AGPAT5, Q9NUQ2); Phosphatidate cytidylyltransferase 2 (CDS2, O95674); CDP-diacylglycerol--glycerol-3-phosphate 3-phosphatidyltransferase, mitochondrial (PGS1, Q32NB8); Phosphatidylglycerophosphatase and protein-tyrosine phosphatase 1 (PTPMT1, Q8WUK0); Cardiolipin synthase (CRLS1, Q9UJA2); Glycerol-3-phosphate acyltransferase

Genes in the diagram:
GPAM

Metabolites:
CDP-DG(i-19:0/a-25:0); Coenzyme A; Cytidine monophosphate; Cytidine triphosphate; Dihydroxyacetone phosphate; Glycerol 3-phosphate; Hydrogen Ion; Isotetradecanoyl-CoA; LysoPA(i-14:0/0:0); NAD; NADH; Pentadecanoyl-CoA; PG(16:0/16:0); Phosphate; Pyrophosphate; Water

References:
PMID 16678169, PMID 21173190, PMID 22409430, PMID 16460752, PMID 24549054, PMID 7772607, PMID 14702039, PMID 17974005